2-Acyl-sn-glycero-3-phosphoglycerol (N-C18:1) metabolism (SMP0684810)

Organism: Bacteroides finegoldii
Category: Metabolite Pathway / Metabolic
Propagated by homology from SMP0653543

Summary:
The metabolism of 1-Acyl-sn-glycero-3-phosphoethanolamine compounds represents a tightly coordinated sequence of biosynthetic and degradative processes that connect lipid metabolism with central carbon pathways such as glycolysis. The pathway typically begins with the formation of glycerol 3-phosphate, generated through the NADPH-dependent reduction of dihydroxyacetone phosphate (DHAP) by glycerol-3-phosphate dehydrogenase, linking the lipid pathway to glycolytic intermediates. This glycerol 3-phosphate then serves as a foundational scaffold for phospholipid biosynthesis. In the first acylation step, glycerol-3-phosphate acyltransferase transfers an acyl group from a corresponding acyl-CoA (such as lauroyl-, myristoyl-, or palmitoyl-CoA) to the sn-1 position, producing a lysophosphatidic acid (LysoPA) species. A second acyl chain, typically unsaturated, is added at the sn-2 position by 1-acylglycerol-3-phosphate O-acyltransferase, forming a fully acylated phosphatidic acid (PA). This PA is then activated by CDP-diglyceride synthetase using cytidine triphosphate (CTP) to yield CDP-diacylglycerol (CDP-DG), a key intermediate in the biosynthesis of phospholipids. Through the action of phosphatidylserine synthase, L-serine is incorporated to form phosphatidylserine (PS), which is subsequently decarboxylated by phosphatidylserine decarboxylase to produce phosphatidylethanolamine (PE). This PE can then undergo N-acylation of its ethanolamine headgroup, catalyzed by phospholipase A1, which transfers an additional acyl group (often saturated) from an acyl-CoA to form 1-Acyl-sn-glycero-3-phosphoethanolamine (N-acyl-PE). At this point, the N-acyl-PE molecule may function as a membrane-associated signaling or structural lipid. However, it can also be routed back into central metabolism. Glycerophosphoryl diester phosphodiesterase hydrolyzes the compound to yield 1-acyl-sn-glycerol 3-phosphate, ethanolamine, and a proton. The liberated ethanolamine is further catabolized by ethanolamine ammonia-lyase, which converts it into acetaldehyde and ammonia. Acetaldehyde is then oxidized by acetaldehyde dehydrogenase in the presence of NAD⁺ and Coenzyme A to form acetyl-CoA, a core metabolic intermediate that feeds directly into the TCA cycle or glycolysis via the acetyl-CoA.